Valine, leucine, and isoleucine metabolism in Campylobacter jejuni subsp. jejuni NCTC 11168 = ATCC 700819
Subsystem of Campylobacter_jejuni_subsp._jejuni_NCTC_11168_SEED_model (dengxiao01/model_contorl), a genome-scale metabolic model of Campylobacter jejuni subsp. jejuni NCTC 11168 = ATCC 700819. It holds 6 reactions and 2 genes.
The model file names no subsystems; reactions are grouped by the subsystem or pathway that their identifiers have in BiGG, VMH, KEGG or MetaCyc, so a group may be only a fragment of its pathway.

reaction | equation | compartment | EC | gene rule | PMID
mnxr102180c3 | (2S)-2-isopropyl-3-oxosuccinate + H(+) → CO2 + 4-methyl-2-oxopentanoate | cytoplasm | 1.1.1.85 | none (spontaneous) | -
mnxr188585c3 | NADH + 3-methylbutanoyl-CoA + CO2 ⇌ 4-methyl-2-oxopentanoate + CoA + NAD(+) | cytoplasm | 1.2.1.25, 1.2.4.4, 1.8.1.4, 2.3.1.168 | - | -
mnxr190908c3 | (2R,3R)-2,3-dihydroxy-3-methylpentanoate → (S)-3-methyl-2-oxopentanoate + H2O | cytoplasm | 4.2.1.9 | peg.13 | -
mnxr97358c3 | (2R)-2,3-dihydroxy-3-methylbutanoate → 3-methyl-2-oxobutanoate + H2O | cytoplasm | 4.2.1.9 | peg.13 | -
mnxr105217c3 | L-alanine + 3-methyl-2-oxobutanoate ⇌ L-valine + pyruvate | cytoplasm | 2.6.1.66 | - | -
mnxr188277c3 | acetyl-CoA + 3-methyl-2-oxobutanoate + H2O → H(+) + CoA + (2S)-2-isopropylmalate | cytoplasm | 2.3.3.13, 4.1.3.12 | peg.1623 | -